AGORA2 Enterococcus faecalis B1921: genome-scale metabolic model of Enterococcus faecalis B1921 (version 2.01)
AGORA2 reconstructs the metabolism of human-associated microbes: drafts from KBase/ModelSEED refined with the DEMETER pipeline (Heinken et al. 2023, PMID 36658342).

The model has 1231 reactions, 1057 metabolites and 775 genes. Metabolites by compartment: cytosol 892, extracellular space 165.

Subsystems (reactions, genes):
- Exchange/demand reaction: 180, 121
- Transport, extracellular: 176, 179
- Glycerophospholipid metabolism: 155, 21
- Fatty acid synthesis: 109, 6
- Nucleotide interconversion: 70, 35
- Cell wall biosynthesis: 64, 30
- Glycolysis/gluconeogenesis: 30, 38
- Ubiquinone and other terpenoid-quinone biosynthesis: 24, 10
- Pentose phosphate pathway: 23, 18
- Folate metabolism: 22, 15
- Pyrimidine synthesis: 22, 16
- Peptide metabolism: 18, 2
- Pyruvate metabolism: 17, 23
- Pyrimidine catabolism: 16, 12
- Valine, leucine, and isoleucine metabolism: 14, 7
- Arginine and proline metabolism: 14, 17
- Purine catabolism: 12, 12
- Aminosugar metabolism: 12, 15
- Methionine and cysteine metabolism: 12, 17
- Terpenoid backbone biosynthesis: 12, 6
- Vitamin B12 metabolism: 11, 1
- Purine synthesis: 11, 12
- Glycine, serine, alanine, and threonine metabolism: 11, 10
- Reactions with no subsystem: 11, 10
- Phenylalanine metabolism: 11, 13
- NAD metabolism: 11, 9
- Starch and sucrose metabolism: 10, 11
- CoA synthesis: 9, 9
- Thiamine metabolism: 9, 11
- Fructose and mannose metabolism: 8, 6
- Lysine metabolism: 7, 7
- Glutamate metabolism: 7, 8
- Heme synthesis: 7, 2
- Galactose metabolism: 7, 11
- Pentose and glucuronate interconversions: 6, 8
- Alanine and aspartate metabolism: 6, 7
- Drug metabolism: 6, 7
- Tyrosine metabolism: 5, 6
- Squalene and cholesterol synthesis: 5, 5
- Vitamin B2 metabolism: 5, 6
- Propanoate metabolism: 4, 4
- Nucleotide salvage pathway: 4, 4
- Glutathione metabolism: 4, 4
- Citric acid cycle: 4, 5
- Cholesterol metabolism: 4, 5
- Urea cycle: 4, 2
- Vitamin B6 metabolism: 3, 4
- Fatty acid oxidation: 3, 5
- Butanoate metabolism: 3, 2
- Plant polysaccharide degradation: 3, 0
- Inositol phosphate metabolism: 3, 1
- Glyoxylate and dicarboxylate metabolism: 3, 2
- ROS detoxification: 3, 3
- Nucleotide sugar metabolism: 2, 3
- tRNA Charging: 2, 1
- Selenoamino acid metabolism: 2, 2
- Unassigned: 2, 6
- Benzoate degradation: 1, 1
- Aminobenzoate degradation: 1, 1
- Ascorbate and aldarate metabolism: 1, 1
- Biotin metabolism: 1, 3
- Heparan sulfate degradation: 1, 1
- Tetrahydrobiopterin metabolism: 1, 1
- Miscellaneous: 1, 0
- Biosynthesis of siderophore group nonribosomal peptides: 1, 1
- Oxidative phosphorylation: 1, 1
- Lipoate metabolism: 1, 2
- Lipopolysaccharide biosynthesis: 1, 1
- Others: 1, 1
- Sulfur metabolism: 1, 2